R_gnavus (DriesClose/Validation-PaRMMoSaHN): starch degradation I
Organism: an organism or community that the file does not name
13 reactions and 8 genes.

1. sucrose glucohydrolase (rxn00575_c0), EC 3.2.1.26, 3.2.1.48
   H2O + Sucrose => D-Glucose + D-Fructose  (cytosol)
   Genes: BPNJPA_01005 or BPNJPA_02925 or BPNJPA_03020 or BPNJPA_04105 or BPNJPA_04510 or BPNJPA_11540 or BPNJPA_13030

2. Maltodextrin glucosidase (maltotriose) (rxn05746_c0), EC 3.2.1.20
   H2O + Amylotriose => Maltose + D-Glucose  (cytosol)
   Genes: BPNJPA_01005 or BPNJPA_02925 or BPNJPA_04510

3. maltose glucohydrolase (rxn00022_c0), EC 3.2.1.20
   H2O + Maltose => 2 D-Glucose  (cytosol)
   Genes: BPNJPA_01005 or BPNJPA_02925 or BPNJPA_04510

4. Maltodextrin glucosidase (dextrin) (rxn09989_c0), EC 3.2.1.20
   5 H2O + Dextrin => 6 D-Glucose  (cytosol)
   Genes: BPNJPA_01005 or BPNJPA_02925 or BPNJPA_04510

5. maltose glucohydrolase (rxn15010_c0), EC 3.2.1.20
   H2O + alpha-Maltose => 2 ALPHA-D-GLUCOSE  (cytosol)
   Genes: BPNJPA_01005 or BPNJPA_02925 or BPNJPA_04510

6. maltose glucohydrolase (rxn15011_c0), EC 3.2.1.20
   H2O + beta-Maltose => 2 ALPHA-D-GLUCOSE  (cytosol)
   Genes: BPNJPA_01005 or BPNJPA_02925 or BPNJPA_04510

7. sucrose glucohydrolase (rxn15067_c0), EC 3.2.1.20
   H2O + Sucrose => beta-D-Glucose + D-Fructose  (cytosol)
   Genes: BPNJPA_01005 or BPNJPA_02925 or BPNJPA_04510

8. sucrose glucohydrolase (rxn15068_c0), EC 3.2.1.20
   H2O + Sucrose => D-Fructose + ALPHA-D-GLUCOSE  (cytosol)
   Genes: BPNJPA_01005 or BPNJPA_02925 or BPNJPA_04510

9. maltodextrin glucosidase (rxn90024_c0), EC 3.2.1.20
   3 H2O + Maltodextrin => 4 D-Glucose  (cytosol)
   Genes: BPNJPA_01005 or BPNJPA_02925 or BPNJPA_04510

10. alpha or beta glcosidase (acting on maltotridecaose) (rxn90034_c0), EC 3.2.1.1
   6 H2O + Maltotridecaose-e0 => D-Glucose + 6 Maltose  (extracellular space)
   Genes: BPNJPA_01000

11. alpha or beta glcosidase (acting on maltooctaose) (rxn90035_c0), EC 3.2.1.1
   3 H2O + Maltooctaose-e0 => 4 Maltose  (extracellular space)
   Genes: BPNJPA_01000

12. alpha or beta glcosidase (acting on maltohexose) (rxn90036_c0), EC 3.2.1.1
   2 H2O + Maltohexaose-e0 => 3 Maltose  (extracellular space)
   Genes: BPNJPA_01000

13. alpha or beta glcosidase (acting on maltoundecaose) (rxn90037_c0), EC 3.2.1.1
   5 H2O + Maltoundecaose-e0 => D-Glucose + 5 Maltose  (extracellular space)
   Genes: BPNJPA_01000

Genes: BPNJPA_01005, BPNJPA_02925, BPNJPA_04510, BPNJPA_03020, BPNJPA_04105, BPNJPA_11540, BPNJPA_13030, BPNJPA_01000